One subsystem of AGORA2 Bacillus thuringiensis serovar kurstaki str HD73, a genome-scale metabolic model of Bacillus thuringiensis serovar kurstaki str HD73, version 2.01: 11 reactions and 14 genes.

- N-acetyl-D-glucosamine + ATP => N-acetyl-D-glucosamine 6-phosphate(2-) + ADP + proton in the cytosol. N-Acetylglucosamine Kinase (EC 2.7.1.59), no gene assigned. Rhea 17420; KEGG R01201; MetaNetX MNXR95249.
- N-acetyl-D-glucosamine 6-phosphate(2-) + Water => Acetate + D-Glucosamine 6-phosphate in the cytosol. N-Acetylglucosamine-6-Phosphate Deacetylase (EC 3.5.1.25), encoded by HD73_RS21660. Rhea 22939; KEGG R02059; MetaNetX MNXR95528.
- D-Glucosamine 6-phosphate + Water => D-Fructose 6-phosphate + Ammonium in the cytosol. Glucosamine-6-Phosphate Deaminase (EC 3.5.99.6), encoded by HD73_RS21655. Rhea 12175; KEGG R00765; MetaNetX MNXR99905.
- D-Fructose 6-phosphate + L-glutamine => D-Glucosamine 6-phosphate + L-glutamate in the cytosol. Glutamine-Fructose-6-Phosphate Transaminase (EC 2.6.1.16), encoded by 1279365.3.158.peg. MetaNetX MNXR100107.
- CDPglucose => CDP-4-dehydro-6-deoxy-D-glucose + Water in the cytosol. CDPglucose 4,6-hydro-lyase (EC 4.2.1.45), encoded by HD73_RS18805 or HD73_RS18045. MetaNetX MNXR15051.
- N-Acetyl-D-glucosamine 1-phosphate + proton + UTP => Diphosphate + UDP-N-acetyl-alpha-D-glucosamine(2-) in the cytosol. UDP-N-Acetylglucosamine Diphosphorylase (EC 2.7.7.23), encoded by 1279365.3.47_5_4.peg. MetaNetX MNXR105033.
- UDP-N-acetyl-alpha-D-glucosamine(2-) <=> UDP-N-acetyl-D-mannosamine in the cytosol. UDP-N-acetylglucosamine 2-epimerase (EC 5.1.3.14), encoded by HD73_RS27930. MetaNetX MNXR55976.
- UDP-N-acetyl-D-mannosamine + Undecaprenyl diphospho N-acetyl-glucosamine <=> N-Acetyl-beta-D-mannosaminyl-1,4-N-acetyl-D- glucosaminyldiphosphoundecaprenol + proton + UDP in the cytosol. beta-1,4-N-acetylmannosaminyltransferase (EC 2.4.1.187), encoded by HD73_RS29050 or HD73_RS15645. MetaNetX MNXR71097.
- Water + UDP-N-acetyl-alpha-D-glucosamine(2-) <=> N-acetyl-D-mannosamine + proton + UDP in the cytosol. UDP-N-acetyl-D-glucosamine 2-epimerase (Hydrolysis) (EC 3.2.1.183, 5.1.3.14, 5.1.3.7), encoded by HD73_RS27930. KEGG R00414; MetaNetX MNXR105025.
- UDP-N-acetyl-alpha-D-glucosamine(2-) <=> UDP-N-acetyl-D-galactosamine(2-) in the cytosol. UDP-N-Acetylglucosamine 4-Epimerase (EC 5.1.3.7), encoded by HD73_RS29195 or HD73_RS28245 or HD73_RS01895. MetaNetX MNXR55978.
- Phosphoenolpyruvate + UDP-N-acetyl-alpha-D-glucosamine(2-) <=> hydrogenphosphate + UDP-N-acetyl-3-O-(1-carboxyvinyl)-D-glucosamine in the cytosol. UDP-N-acetylglucosamine 1-carboxyvinyltransferase (EC 2.5.1.7), encoded by HD73_RS28595 or HD73_RS28360. MetaNetX MNXR55980.

Subsystem: Aminosugar metabolism